D-galactarate, D-glucarate and D-glycerate catabolism in Polaromonas sp. JS666
Subsystem of Polaromonas_sp._JS666_SEED_model (yw595/SEED), a genome-scale metabolic model of Polaromonas sp. JS666. It holds 6 reactions and 8 genes.

1. D-galactarate hydro-lyase, EC 4.2.1.42
   D-Mucic acid → H2O + 5-Dehydro-4-deoxy-D-glucarate  (cytosol)
   Genes: peg.592

2. 5-Dehydro-4-deoxy-D-glucarate hydro-lyase (decarboxylating), EC 4.2.1.41
   H+ + 5-Dehydro-4-deoxy-D-glucarate → H2O + CO2 + 2,5-Dioxopentanoate  (cytosol)
   Genes: peg.1363

3. 5-Dehydro-4-deoxy-D-glucarate tartronate-semialdehyde-lyase, EC 4.1.2.20
   5-Dehydro-4-deoxy-D-glucarate ⇌ Pyruvate + Tartronate semialdehyde  (cytosol)
   Genes: peg.593

4. (R)-Glycerate:NAD+ oxidoreductase, EC 1.1.1.60
   NAD + Glycerate ⇌ NADH + H+ + Tartronate semialdehyde  (cytosol)
   Genes: (peg.1670) or (peg.4397) or (peg.594)

5. D-Glucarate hydro-lyase, EC 4.2.1.40
   D-Glucarate → H2O + 5-Dehydro-4-deoxy-D-glucarate  (cytosol)
   Genes: peg.1365

6. ATP:(R)-glycerate 3-phosphotransferase, EC 2.7.1.31
   ATP + Glycerate ⇌ ADP + 3-Phosphoglycerate  (cytosol)
   Genes: peg.1807